Cholesterol biosynthesis 1 (Bloch pathway) in Homo sapiens
Subsystem of blankName (saracardoso/Metabolic_Models), a genome-scale metabolic model of Homo sapiens. It holds 27 reactions and 21 genes.

1. MAR01440, EC 1.1.1.34
   2 H+ + HMG-CoA + 2 NADPH => (R)-mevalonate + CoA + 2 NADP+  (cytosol)
   Genes: HMGCR
   Evidence: PMID 10698924, 11108725, 12454262, 3745272, 3883347

2. MAR01445, EC 2.7.1.36
   (R)-mevalonate + ATP => (R)-5-phosphomevalonate + ADP + H+  (cytosol)
   Genes: MVK
   Evidence: PMID 1377680, 14730012, 11108725, 11111075, 12121718, 14730012, 17180682, 7904598

3. MAR01448, EC 2.7.4.2
   (R)-5-diphosphomevalonate + ADP <=> (R)-5-phosphomevalonate + ATP  (cytosol)
   Genes: PMVK
   Evidence: PMID 16519518, 14729858, 10191291, 11108725, 12121718, 14729858, 17180682, 8663599

4. MAR01454, EC 5.3.3.2
   isopentenyl-pPP => dimethylallyl-PP  (cytosol)
   Genes: IDI1 or IDI2
   Evidence: PMID 8806705, 11108725, 12121718, 17180682, 8806705

5. MAR01465, EC 2.5.1.21
   PPi + presqualene-PP <=> 2 farnesyl-PP  (cytosol)
   Genes: FDFT1
   Evidence: PMID 10896663, 11108725, 1527001, 17180682, 7864626, 8509416

6. MAR01467, EC 2.5.1.21
   H+ + NADPH + presqualene-PP => NADP+ + PPi + squalene  (cytosol)
   Genes: FDFT1
   Evidence: PMID 10896663, 10449533, 1527001, 7864626, 8509416

7. MAR01470, EC 1.14.13.132
   H+ + NADPH + O2 + squalene => H2O + NADP+ + squalene 2,3-oxide  (cytosol)
   Genes: SQLE
   Evidence: PMID 10666321, 10484604, 10666321, 11108725, 7946524, 8993542

8. MAR01473, EC 5.4.99.7
   squalene 2,3-oxide => lanosterol  (cytosol)
   Genes: LSS
   Evidence: PMID 8593458, 5918048, 10484604, 11108725, 7639730, 7946524, 8993542

9. MAR01477, EC 1.14.13.70
   H+ + lanosterol + NADPH + O2 => 4,4-dimethyl-14alpha-hydroxymethyl-5alpha-cholesta-8,24-dien-3beta-ol + H2O + NADP+  (cytosol)
   Genes: CYP51A1

10. MAR01478, EC 1.14.13.70
   4,4-dimethyl-14alpha-hydroxymethyl-5alpha-cholesta-8,24-dien-3beta-ol + H+ + NADPH + O2 => 4,4-dimethyl-14alpha-formyl-5alpha-cholesta-8,24-dien-3beta-ol + 2 H2O + NADP+  (cytosol)
   Genes: CYP51A1

11. MAR01479, EC 1.14.13.70
   4,4-dimethyl-14alpha-formyl-5alpha-cholesta-8,24-dien-3beta-ol + NADPH + O2 => 4,4-dimethyl-5alpha-cholesta-8,14,24-trien-3beta-ol + formate + H2O + NADP+  (cytosol)
   Genes: CYP51A1
   Evidence: PMID 11111101

12. MAR01484, EC 1.3.1.70
   4,4-dimethyl-5alpha-cholesta-8,14,24-trien-3beta-ol + H+ + NADPH => 14-demethyllanosterol + NADP+  (cytosol)
   Genes: LBR or TM7SF2
   Evidence: PMID 16784888, 11969204, 7946524

13. MAR01490, EC 1.14.13.72
   14-demethyllanosterol + H+ + NADPH + O2 => 4alpha-hydroxymethyl-4beta-methyl-5alpha-cholesta-8,24-dien-3beta-ol + H2O + NADP+  (cytosol)
   Genes: MSMO1 or FAXDC2

14. MAR01493, EC 1.14.13.72
   4alpha-hydroxymethyl-4beta-methyl-5alpha-cholesta-8,24-dien-3beta-ol + H+ + NADPH + O2 => 4alpha-formyl-4beta-methyl-5alpha-cholesta-8,24-dien-3beta-ol + 2 H2O + NADP+  (cytosol)
   Genes: MSMO1 or FAXDC2

15. MAR01494, EC 1.14.13.72
   4alpha-formyl-4beta-methyl-5alpha-cholesta-8,24-dien-3beta-ol + H+ + NADPH + O2 => 4alpha-carboxy-4beta-methyl-5alpha-cholesta-8,24-dien-3beta-ol + H2O + NADP+  (cytosol)
   Genes: MSMO1 or FAXDC2

16. MAR01495, EC 1.1.1.170
   4alpha-carboxy-4beta-methyl-5alpha-cholesta-8,24-dien-3beta-ol + NADP+ => 3-keto-4-methylzymosterol + CO2 + H+ + NADPH  (cytosol)
   Genes: NSDHL or MAGEA2B or MAGEA2
   Evidence: PMID 10369263, 11969204, 12837764, 14506130, 7946524 Closed in the default model.

17. MAR01500, EC 1.1.1.270
   3-keto-4-methylzymosterol + 3 H+ + NADP+ <=> 4alpha-methylzymosterol + NADPH  (cytosol)
   Genes: HSD17B7
   Evidence: PMID 11969204, 10544267, 12732193, 12829805

18. MAR01502, EC 1.14.13.72
   4alpha-methylzymosterol + H+ + NADPH + O2 => 4alpha-hydroxymethyl-5alpha-cholesta-8,24-dien-3beta-ol + H2O + NADP+  (cytosol)
   Genes: MSMO1 or FAXDC2

19. MAR01503, EC 1.14.13.72
   4alpha-hydroxymethyl-5alpha-cholesta-8,24-dien-3beta-ol + H+ + NADPH + O2 => 4alpha-formyl-5alpha-cholesta-8,24-dien-3beta-ol + 2 H2O + NADP+  (cytosol)
   Genes: MSMO1 or FAXDC2

20. MAR01504, EC 1.14.13.72
   4alpha-formyl-5alpha-cholesta-8,24-dien-3beta-ol + H+ + NADPH + O2 => 4alpha-carboxy-5alpha-cholesta-8,24-dien-3beta-ol + H2O + NADP+  (cytosol)
   Genes: MSMO1 or FAXDC2

21. MAR01505, EC 1.1.1.170
   4alpha-carboxy-5alpha-cholesta-8,24-dien-3beta-ol + NADP+ => 5alpha-cholesta-8,24-dien-3-one + CO2 + H+ + NADPH  (cytosol)
   Genes: NSDHL
   Evidence: PMID 14506130

22. MAR01509, EC 1.1.1.270
   5alpha-cholesta-8,24-dien-3-one + H+ + NADPH => NADP+ + zymosterol  (cytosol)
   Genes: HSD17B7
   Evidence: PMID 11969204

23. MAR01512, EC 5.3.3.5
   zymosterol => 5alpha-cholesta-7,24-dien-3beta-ol  (cytosol)
   Genes: EBP
   Evidence: PMID 10391218, 10391219, 12133002, 2422166, 7946524

24. MAR01516, EC 1.14.21.6
   5alpha-cholesta-7,24-dien-3beta-ol + H+ + NADPH + O2 => 7-dehydrodesmosterol + 2 H2O + NADP+  (cytosol)
   Genes: SC5D
   Evidence: PMID 12189593, 12812989, 11969204

25. MAR01519, EC 1.3.1.21
   7-dehydrodesmosterol + H+ + NADPH => desmosterol + NADP+  (cytosol)
   Genes: DHCR7
   Evidence: PMID 9465114, 15670717, 9465114, 11111101

26. MAR01526, EC 1.3.1.72
   desmosterol + H+ + NADPH => cholesterol + NADP+  (cytosol)
   Genes: DHCR24
   Evidence: PMID 11519011, 15670717, 7946524, 9465114

27. MAR01496, EC 1.1.1.170
   4alpha-carboxy-4beta-methyl-5alpha-cholesta-8,24-dien-3beta-ol + NAD+ => 3-keto-4-methylzymosterol + CO2 + H+ + NADH  (cytosol)
   Genes: NSDHL
   Evidence: PMID 14506130, 10369263, 11969204, 12837764, 14506130, 7946524

Genes: HMGCR, MVK, PMVK, IDI1, IDI2, FDFT1, SQLE, LSS, CYP51A1, LBR, TM7SF2, MSMO1, FAXDC2, NSDHL, MAGEA2B, MAGEA2, HSD17B7, EBP, SC5D, DHCR7, DHCR24